One subsystem of The Consensus Genome-Scale Metabolic Model of Yeast (hongzhonglu/digital_cell_course), a genome-scale metabolic model of Saccharomyces cerevisiae S288C: 18 reactions and 23 genes.

1. acetyl-CoA synthetase, EC 6.2.1.1
   acetate + ATP + CoA → acetyl-CoA + AMP + diphosphate  (cytoplasm)
   Genes: ACS1 or ACS2
   Evidence: PMID 8910545

2. acetyl-CoA synthetase nuclear, EC 6.2.1.1
   acetate + ATP + CoA → acetyl-CoA + AMP + diphosphate  (nucleus)
   Genes: ACS2
   Evidence: PMID 16857587

3. homocitrate synthase, EC 2.3.3.14
   2-oxoglutarate + acetyl-CoA + H2O → CoA + H+ + homocitrate  (nucleus)
   Genes: LYS21 or LYS20
   Note: MetaNetX ID curated (PR #220)

4. aldehyde dehydrogenase (acetylaldehyde, NADP), EC 1.2.1.5
   acetaldehyde + H2O + NADP(+) → acetate + 2 H+ + NADPH  (mitochondrion)
   Genes: ALD5 or ALD4
   Evidence: PMID 15256563

5. acetyl-CoA synthetase, EC 6.2.1.1
   acetate + ATP + CoA → acetyl-CoA + AMP + diphosphate  (mitochondrion)
   Genes: ACS1

6. acetyl-CoA hydrolase, EC 3.1.2.1
   acetyl-CoA + H2O → acetate + CoA + H+  (mitochondrion)
   Genes: ACH1

7. succinyl-CoA:acetate CoA transferase, EC 3.1.2.1
   acetate + succinyl-CoA ⇌ acetyl-CoA + succinate  (mitochondrion)
   Genes: ACH1
   Evidence: PMID 19298859

8. homocitrate synthase, EC 2.3.3.14
   2-oxoglutarate + acetyl-CoA + H2O → CoA + H+ + homocitrate  (mitochondrion)
   Genes: LYS21 or LYS20
   Note: MetaNetX ID curated (PR #220)

9. malic enzyme (NADP), EC 1.1.1.38
   (S)-malate + NADP(+) → CO2 + NADPH + pyruvate  (mitochondrion)
   Genes: MAE1
   Evidence: PMID 9603875, 15491864, 22851014

10. (R)-2-hydroxyglutarate:pyruvate oxidoreductase, EC 1.1.99.40
   pyruvate + 2-hydroxyglutarate → (R)-lactate + 2-oxoglutarate  (mitochondrion)
   Genes: DLD2 or DLD3

11. (R)-lactate:ferricytochrome-c 2-oxidoreductase, EC 1.1.2.4, 1.1.99.-
   (R)-lactate + 2 ferricytochrome c → 2 ferrocytochrome c + pyruvate  (mitochondrion)
   Genes: (DLD2 and CYC7) or (DLD2 and CYC1)
   Note: MetaNetX ID curated (PR #220)

12. (R)-lactate:ferricytochrome-c 2-oxidoreductase, EC 1.1.2.4, 1.1.99.-
   (R)-lactate [cytoplasm] + 2 ferricytochrome c [mitochondrion] → 2 ferrocytochrome c [mitochondrion] + pyruvate [cytoplasm]
   Genes: (DLD1 and CYC7) or (DLD1 and CYC1) or (CYC7 and DLD3) or (DLD3 and CYC1)
   Note: MetaNetX ID curated (PR #220)

13. pyruvate carboxylase, EC 6.4.1.1
   ATP + bicarbonate + pyruvate → ADP + H+ + oxaloacetate + phosphate  (cytoplasm)
   Genes: PYC2 or PYC1

14. hydroxyacylglutathione hydrolase, EC 3.1.2.6
   (R)-S-lactoylglutathione + H2O → (R)-lactate + glutathione + H+  (cytoplasm)
   Genes: GLO2

15. (R)-lactate hydro-lyase, EC 4.2.1.130
   (R)-lactate + H+ ⇌ H2O + methylglyoxal  (cytoplasm)
   Genes: HSP31 or SNO4 or HSP33 or HSP32
   Note: added after new annotation (PR #142)

16. L-lactaldehyde:NADP+ 1-oxidoreductase, EC 1.1.1.-, 1.1.1.21, 1.1.1.265, 1.1.1.283
   H+ + methylglyoxal + NADPH → (S)-lactaldehyde + NADP(+)  (cytoplasm)
   Genes: GRE3 or GRE2
   Evidence: PMID 12722185

17. lactaldehyde dehydrogenase
   (S)-lactaldehyde + H2O + NAD → (S)-lactate + 2 H+ + NADH  (cytoplasm)
   Genes: GRE2
   Evidence: PMID 3908097

18. lactoylglutathione lyase, EC 4.4.1.5
   glutathione + methylglyoxal → (R)-S-lactoylglutathione  (cytoplasm)
   Genes: GLO1

Genes: DLD1, CYC7, CYC1, DLD3, DLD2, ACH1, ACS1, ACS2, ALD5, ALD4, LYS21, LYS20, GLO2, GRE3, GRE2, GLO1, MAE1, PYC2, PYC1, HSP31, SNO4, HSP33, HSP32

Subsystem: Pyruvate metabolism